beta-Lactam resistance - Arthrobacter sp. UKPF54-2
KEGG pathway artu01501
Organism: Arthrobacter sp. UKPF54-2 (Prokaryotes > Bacteria > Actinomycetota > Arthrobacter)
Derived from the reference map by orthology, which does not show that the pathway is active here.
Only part of this genome's gene assignments is listed here.
Class: Human Diseases > Drug resistance: antimicrobial

Interactions and regulation (reference wiring, genes placed by orthology)
  beta-Lactam antibiotics indirectly activates E7Y32_10060 [oppA].

Genes
  E7Y32_10060: ABC transporter substrate-binding protein [K15580]
